A KEGG organism pathway
Organism: Roseobacter algicola (ex Choi et al. 2025) (nom. illeg.) (Prokaryotes > Bacteria > Alphaproteobacteria > Roseobacter)
Genes are placed on KEGG's reference pathway by orthology. The organism may not use every step.
Only part of this genome's gene assignments is listed here. (part 1 of 2)

Reaction sequence 1 (genes listed for only part of it):
1. L-Threonine <=> 2-Oxobutanoate. Reaction R00996.
2. 2-Oxobutanoate <=> (S)-2-Aceto-2-hydroxybutanoate. Pyruvate + 2-Oxobutanoate <=> (S)-2-Aceto-2-hydroxybutanoate + CO2 (R08648, EC 2.2.1.6). Catalysed by acetolactate synthase I/III small subunit: ilvN (AB4K19_006170).
3. (S)-2-Aceto-2-hydroxybutanoate <=> (R)-3-Hydroxy-3-methyl-2-oxopentanoate (R05069, EC 1.1.1.86). Catalysed by ketol-acid reductoisomerase: ilvC (AB4K19_012365).
4. (R)-3-Hydroxy-3-methyl-2-oxopentanoate => (R)-2,3-Dihydroxy-3-methylpentanoate. (R)-2,3-Dihydroxy-3-methylpentanoate + NADP+ <=> (R)-3-Hydroxy-3-methyl-2-oxopentanoate + NADPH + H+ (R05068, EC 1.1.1.86). Catalysed by ketol-acid reductoisomerase: ilvC.
5. (R)-2,3-Dihydroxy-3-methylpentanoate <=> (S)-3-Methyl-2-oxopentanoic acid. Reaction R05070.
6. (S)-3-Methyl-2-oxopentanoic acid <=> L-Isoleucine. Reaction R02199.

Reaction sequence 2:
1. L-Glutamate <=> gamma-L-Glutamyl-L-cysteine. ATP + L-Glutamate + L-Cysteine <=> ADP + Orthophosphate + gamma-L-Glutamyl-L-cysteine (R00894, EC 6.3.2.2). Catalysed by glutamate---cysteine ligase: AB4K19_008825.
2. gamma-L-Glutamyl-L-cysteine <=> Glutathione. ATP + gamma-L-Glutamyl-L-cysteine + Glycine <=> ADP + Orthophosphate + Glutathione (R00497, EC 6.3.2.3). Catalysed by glutathione synthase: gshB (AB4K19_019105).

Reaction sequence 3 (genes listed for only part of it):
1. Octanoyl-[acp] <=> [Lipoyl-carrier protein E2]-N6-octanoyl-L-lysine. Reaction R12427.
2. [Lipoyl-carrier protein E2]-N6-octanoyl-L-lysine <=> Enzyme N6-(dihydrolipoyl)lysine. [Lipoyl-carrier protein E2]-N6-octanoyl-L-lysine + [Fe-S] cluster scaffold protein carrying a [4Fe-4S]2+ cluster + 2 S-Adenosyl-L-methionine + 2 Reduced [2Fe-2S] ferredoxin + 8 H+ <=> Enzyme N6-(dihydrolipoyl)lysine + [Fe-S] cluster scaffold protein + 2 Hydrogen sulfide + 4 Fe2+ + 2 L-Methionine + 2 5'-Deoxyadenosine + 2 Oxidized [2Fe-2S] ferredoxin (R12423, EC 2.8.1.8). Catalysed by lipoyl synthase: lipA (AB4K19_006660).
3. From the substrate of step 1: Octanoyl-[acp] <=> [Glycine cleavage system H]-N6-octanoyl-L-lysine. Reaction R12428.
4. [Glycine cleavage system H]-N6-octanoyl-L-lysine <=> Dihydrolipoylprotein. [Glycine cleavage system H]-N6-octanoyl-L-lysine + [Fe-S] cluster scaffold protein carrying a [4Fe-4S]2+ cluster + 2 S-Adenosyl-L-methionine + 2 Reduced [2Fe-2S] ferredoxin + 8 H+ <=> Dihydrolipoylprotein + [Fe-S] cluster scaffold protein + 2 Hydrogen sulfide + 4 Fe2+ + 2 L-Methionine + 2 5'-Deoxyadenosine + 2 Oxidized [2Fe-2S] ferredoxin (R12424, EC 2.8.1.8). Catalysed by lipoyl synthase: lipA.

Reaction sequence 4:
1. L-Proline <=> (S)-1-Pyrroline-5-carboxylate. L-Proline + Quinone <=> (S)-1-Pyrroline-5-carboxylate + Hydroquinone (R01253, EC 1.5.5.2). Catalysed by RHH-type transcriptional regulator, proline utilization regulon repressor / proline dehydrogenase / delta 1-pyrroline-5-carboxylate dehydrogenase: putA (AB4K19_004815).
2. (S)-1-Pyrroline-5-carboxylate <=> L-Glutamate 5-semialdehyde. L-Glutamate 5-semialdehyde <=> (S)-1-Pyrroline-5-carboxylate + H2O (R03314). Non-enzymatic.
3. L-Glutamate 5-semialdehyde <=> L-Glutamate. L-Glutamate 5-semialdehyde + NADP+ + H2O <=> L-Glutamate + NADPH + H+ (R13148, EC 1.2.1.88). Catalysed by RHH-type transcriptional regulator, proline utilization regulon repressor / proline dehydrogenase / delta 1-pyrroline-5-carboxylate dehydrogenase: putA.

Reaction sequence 5 (genes listed for only part of it):
1. Acetyl-CoA + Oxaloacetate <=> Citrate. Citrate + CoA <=> Acetyl-CoA + H2O + Oxaloacetate (R00351, EC 2.3.3.1). Catalysed by citrate synthase: gltA (AB4K19_008680).
2. Citrate <=> Isocitrate. Reaction R01325 then R01900 or R01324.
3. Isocitrate <=> 2-Oxoglutarate. Reaction R01899 then R00268 or R00267 or R00709.
4. 2-Oxoglutarate + Enzyme N6-(lipoyl)lysine => [Dihydrolipoyllysine-residue succinyltransferase] S-succinyldihydrolipoyllysine. Reaction R00621 then R03316 or R01700.
5. [Dihydrolipoyllysine-residue succinyltransferase] S-succinyldihydrolipoyllysine => Succinyl-CoA + Enzyme N6-(dihydrolipoyl)lysine. Succinyl-CoA + Enzyme N6-(dihydrolipoyl)lysine <=> CoA + [Dihydrolipoyllysine-residue succinyltransferase] S-succinyldihydrolipoyllysine (R02570, EC 2.3.1.61). Catalysed by 2-oxoglutarate dehydrogenase E2 component (dihydrolipoamide succinyltransferase): odhB (AB4K19_002070).
6. Enzyme N6-(dihydrolipoyl)lysine <=> Enzyme N6-(lipoyl)lysine. Enzyme N6-(dihydrolipoyl)lysine + NAD+ <=> Enzyme N6-(lipoyl)lysine + NADH + H+ (R07618, EC 1.8.1.4). Catalysed by dihydrolipoyl dehydrogenase: lpdA (AB4K19_002055), lpdA (AB4K19_005450).
7. Succinyl-CoA <=> Succinate. ATP + Succinate + CoA <=> ADP + Orthophosphate + Succinyl-CoA (R00405, EC 6.2.1.5). Catalysed by succinyl-CoA synthetase alpha subunit: sucD (AB4K19_002085); succinyl-CoA synthetase beta subunit: sucC (AB4K19_002100).
8. Succinate <=> Fumarate. Quinone + Succinate <=> Hydroquinone + Fumarate (R02164, EC 1.3.5.1). Catalysed by succinate dehydrogenase flavoprotein subunit: sdhA (AB4K19_002170).
9. Fumarate <=> (S)-Malate. (S)-Malate <=> Fumarate + H2O (R01082, EC 4.2.1.2). Catalysed by fumarate hydratase, class II: fumC (AB4K19_007745).
10. (S)-Malate <=> Oxaloacetate. (S)-Malate + NAD+ <=> Oxaloacetate + NADH + H+ (R00342, EC 1.1.1.37). Catalysed by malate dehydrogenase: mdh (AB4K19_002110).

Reaction sequence 6 (genes listed for only part of it):
1. ADP <=> dADP. Reaction R02017.
2. dADP <=> dATP. ATP + dADP <=> ADP + dATP (R01137, EC 2.7.4.6). Catalysed by nucleoside-diphosphate kinase: ndk (AB4K19_008075).
3. New starting compound: GDP <=> dGDP. Reaction R02019.
4. dGDP <=> dGTP. ATP + dGDP <=> ADP + dGTP (R01857, EC 2.7.4.6). Catalysed by nucleoside-diphosphate kinase: ndk.
5. New starting compound: CDP <=> dCDP. Reaction R02024.
6. dCDP <=> dCTP. ATP + dCDP <=> ADP + dCTP (R02326, EC 2.7.4.6). Catalysed by nucleoside-diphosphate kinase: ndk.
7. New starting compound: UDP <=> dUDP. Reaction R02018.
8. dUDP <=> dUTP. ATP + dUDP <=> ADP + dUTP (R02331, EC 2.7.4.6). Catalysed by nucleoside-diphosphate kinase: ndk.

Reaction sequence 7 (genes listed for only part of it):
1. Glycine <=> 5-Aminolevulinate. Succinyl-CoA + Glycine <=> 5-Aminolevulinate + CoA + CO2 (R00830, EC 2.3.1.37). Catalysed by 5-aminolevulinate synthase: hemA (AB4K19_006095).
2. 5-Aminolevulinate <=> Porphobilinogen. 2 5-Aminolevulinate <=> Porphobilinogen + 2 H2O (R00036, EC 4.2.1.24). Catalysed by porphobilinogen synthase: hemB (AB4K19_006795).
3. Porphobilinogen <=> Hydroxymethylbilane. Reaction R00084.
4. Hydroxymethylbilane <=> Uroporphyrinogen III. Reaction R03165.
5. Uroporphyrinogen III <=> Coproporphyrinogen III. Uroporphyrinogen III <=> Coproporphyrinogen III + 4 CO2 (R03197, EC 4.1.1.37). Catalysed by uroporphyrinogen decarboxylase: hemE (AB4K19_014910).
6. Coproporphyrinogen III <=> Protoporphyrinogen IX. Coproporphyrinogen III + Oxygen <=> Protoporphyrinogen IX + 2 CO2 + 2 H2O (R03220, EC 1.3.3.3). Catalysed by coproporphyrinogen III oxidase: hemF (AB4K19_014920).
7. Protoporphyrinogen IX <=> Protoporphyrin. Reaction R03222.
8. Protoporphyrin <=> Heme. Reaction R00310.

Reaction sequence 8:
1. Dimethylallyl diphosphate + Isopentenyl diphosphate <=> Geranyl diphosphate. Dimethylallyl diphosphate + Isopentenyl diphosphate <=> Diphosphate + Geranyl diphosphate (R01658, EC 2.5.1.1). Catalysed by geranylgeranyl diphosphate synthase, type II: AB4K19_020905.
2. Geranyl diphosphate + Isopentenyl diphosphate <=> trans,trans-Farnesyl diphosphate. Geranyl diphosphate + Isopentenyl diphosphate <=> Diphosphate + trans,trans-Farnesyl diphosphate (R02003, EC 2.5.1.10). Catalysed by geranylgeranyl diphosphate synthase, type II: AB4K19_020905.
3. trans,trans-Farnesyl diphosphate + Isopentenyl diphosphate <=> Geranylgeranyl diphosphate. trans,trans-Farnesyl diphosphate + Isopentenyl diphosphate <=> Diphosphate + Geranylgeranyl diphosphate (R02061, EC 2.5.1.29). Catalysed by geranylgeranyl diphosphate synthase, type II: AB4K19_020905.

Reaction sequence 9 (genes listed for only part of it):
1. IMP <=> Xanthosine 5'-phosphate. Reaction R01130.
2. Xanthosine 5'-phosphate <=> GMP. ATP + Xanthosine 5'-phosphate + Ammonia <=> AMP + Diphosphate + GMP (R01230, EC 6.3.5.2). Catalysed by GMP synthase (glutamine-hydrolysing): guaA (AB4K19_006635). Alternatively: ATP + Xanthosine 5'-phosphate + L-Glutamine + H2O <=> AMP + Diphosphate + GMP + L-Glutamate (R01231, EC 6.3.5.2). Catalysed by GMP synthase (glutamine-hydrolysing): guaA.
3. GMP <=> GDP. Reaction R00332.
4. GDP <=> GTP. ATP + GDP <=> ADP + GTP (R00330, EC 2.7.4.6). Catalysed by nucleoside-diphosphate kinase: ndk.

Reaction sequence 10 (genes listed for only part of it):
1. UMP <=> UDP. ATP + UMP <=> ADP + UDP (R00158, EC 2.7.4.22). Catalysed by uridylate kinase: pyrH (AB4K19_006425).
2. UDP <=> UTP. ATP + UDP <=> ADP + UTP (R00156, EC 2.7.4.6). Catalysed by nucleoside-diphosphate kinase: ndk.
3. UTP <=> CTP. Reaction R00571 or R00573.
4. CTP <=> CDP. ATP + CDP <=> ADP + CTP (R00570, EC 2.7.4.6). Catalysed by nucleoside-diphosphate kinase: ndk.

Reaction sequence 11 (genes listed for only part of it):
1. Tetrahydrofolate <=> 5,10-Methylenetetrahydrofolate. 5,10-Methylenetetrahydrofolate + Glycine + H2O <=> Tetrahydrofolate + L-Serine (R00945, EC 2.1.2.1). Catalysed by glycine hydroxymethyltransferase: glyA (AB4K19_013445).
2. 5,10-Methylenetetrahydrofolate <=> 5,10-Methenyltetrahydrofolate. 5,10-Methylenetetrahydrofolate + NADP+ <=> 5,10-Methenyltetrahydrofolate + NADPH (R01220, EC 1.5.1.5). Catalysed by methylenetetrahydrofolate dehydrogenase (NADP+) / methenyltetrahydrofolate cyclohydrolase: folD (AB4K19_010760).
3. 5,10-Methenyltetrahydrofolate <=> 10-Formyltetrahydrofolate. 5,10-Methenyltetrahydrofolate + H2O <=> 10-Formyltetrahydrofolate + H+ (R01655, EC 3.5.4.9). Catalysed by methylenetetrahydrofolate dehydrogenase (NADP+) / methenyltetrahydrofolate cyclohydrolase: folD.
4. 10-Formyltetrahydrofolate <=> Tetrahydrofolate. Reaction R00943.

Reaction sequence 12 (genes listed for only part of it):
1. Pyruvate <=> (R)-2-Methylmalate. Reaction R07399.
2. (R)-2-Methylmalate <=> 2-Methylmaleate. (R)-2-Methylmalate <=> 2-Methylmaleate + H2O (R03896, EC 4.2.1.35). Catalysed by 3-isopropylmalate/(R)-2-methylmalate dehydratase large subunit: leuC (AB4K19_015770); 3-isopropylmalate/(R)-2-methylmalate dehydratase small subunit: leuD (AB4K19_015775).
3. 2-Methylmaleate <=> D-erythro-3-Methylmalate. 2-Methylmaleate + H2O <=> D-erythro-3-Methylmalate (R03898, EC 4.2.1.35). Catalysed by 3-isopropylmalate/(R)-2-methylmalate dehydratase large subunit: leuC; 3-isopropylmalate/(R)-2-methylmalate dehydratase small subunit: leuD.
4. D-erythro-3-Methylmalate <=> 2-Oxobutanoate. 2-Oxobutanoate + CO2 + NADH + H+ <=> D-erythro-3-Methylmalate + NAD+ (R00994, EC 1.1.1.85). Catalysed by 3-isopropylmalate dehydrogenase: leuB (AB4K19_015795).

Reaction sequence 13 (genes listed for only part of it):
1. 3-Methyl-2-oxobutanoic acid + Acetyl-CoA <=> alpha-Isopropylmalate. Reaction R01213.
2. alpha-Isopropylmalate => (2R,3S)-3-Isopropylmalate. alpha-Isopropylmalate <=> 2-Isopropylmaleate + H2O (R03968, EC 4.2.1.33). Catalysed by 3-isopropylmalate/(R)-2-methylmalate dehydratase large subunit: leuC; 3-isopropylmalate/(R)-2-methylmalate dehydratase small subunit: leuD. Then: (2R,3S)-3-Isopropylmalate <=> 2-Isopropylmaleate + H2O (R04001, EC 4.2.1.33). Catalysed by 3-isopropylmalate/(R)-2-methylmalate dehydratase large subunit: leuC; 3-isopropylmalate/(R)-2-methylmalate dehydratase small subunit: leuD.
3. (2R,3S)-3-Isopropylmalate <=> 4-Methyl-2-oxopentanoate. (2R,3S)-3-Isopropylmalate + NAD+ <=> (2S)-2-Isopropyl-3-oxosuccinate + NADH + H+ (R04426, EC 1.1.1.85). Catalysed by 3-isopropylmalate dehydrogenase: leuB. Then: 4-Methyl-2-oxopentanoate + CO2 <=> (2S)-2-Isopropyl-3-oxosuccinate (R01652). Non-enzymatic.

Reaction sequence 14 (genes listed for only part of it):
1. Ammonia <=> L-Glutamine. Reaction R00253.
2. L-Glutamine <=> Carbamoyl phosphate. 2 ATP + L-Glutamine + HCO3- + H2O <=> 2 ADP + Orthophosphate + L-Glutamate + Carbamoyl phosphate (R00575, EC 6.3.5.5). Catalysed by carbamoyl-phosphate synthase large subunit: carB (AB4K19_013460); carbamoyl-phosphate synthase small subunit: carA (AB4K19_012320).
3. Carbamoyl phosphate <=> L-Citrulline. Carbamoyl phosphate + L-Ornithine <=> Orthophosphate + L-Citrulline (R01398, EC 2.1.3.3). Catalysed by ornithine carbamoyltransferase: argF (AB4K19_002440).
4. L-Citrulline <=> N-(L-Arginino)succinate. Reaction R01954.
5. N-(L-Arginino)succinate <=> L-Arginine. N-(L-Arginino)succinate <=> Fumarate + L-Arginine (R01086, EC 4.3.2.1). Catalysed by argininosuccinate lyase: argH (AB4K19_002000).
6. L-Arginine <=> CO2 + Ammonia. Reaction R13308.

Reaction sequence 15 (genes listed for only part of it):
1. L-Methionine <=> S-Adenosyl-L-methionine. Orthophosphate + Diphosphate + S-Adenosyl-L-methionine <=> ATP + L-Methionine + H2O (R00177, EC 2.5.1.6). Catalysed by S-adenosylmethionine synthetase: metK (AB4K19_013035).
2. S-Adenosyl-L-methionine <=> S-Adenosyl-L-homocysteine. Reaction R04858.
3. S-Adenosyl-L-homocysteine <=> L-Homocysteine. S-Adenosyl-L-homocysteine + H2O <=> Adenosine + L-Homocysteine (R00192, EC 3.13.2.1). Catalysed by adenosylhomocysteinase: ahcY (AB4K19_017040).
4. L-Serine + L-Homocysteine <=> L-Cystathionine. Reaction R01290.

Reaction sequence 16 (genes listed for only part of it):
1. IMP <=> N6-(1,2-Dicarboxyethyl)-AMP. Reaction R01135.
2. N6-(1,2-Dicarboxyethyl)-AMP <=> AMP. N6-(1,2-Dicarboxyethyl)-AMP <=> Fumarate + AMP (R01083, EC 4.3.2.2). Catalysed by adenylosuccinate lyase: purB (AB4K19_005090).
3. AMP => ADP. Reaction R00127 or R00333.
4. ADP <=> ATP. ATP + NDP <=> ADP + Nucleoside triphosphate (R00331, EC 2.7.4.6). Catalysed by nucleoside-diphosphate kinase: ndk.

Further reactions:
Acetyl-[acyl-carrier protein] + Malonyl-[acyl-carrier protein] <=> Acetoacetyl-[acp]. Acetyl-[acyl-carrier protein] + Malonyl-[acyl-carrier protein] <=> Acetoacetyl-[acp] + CO2 + Acyl-carrier protein (R04355, EC 2.3.1.179, 2.3.1.41). Catalysed by 3-oxoacyl-[acyl-carrier-protein] synthase I: fabB (AB4K19_013105); 3-oxoacyl-[acyl-carrier-protein] synthase II: fabF (AB4K19_005260).
(3R)-3-Hydroxybutanoyl-[acyl-carrier protein] <=> But-2-enoyl-[acyl-carrier protein]. (3R)-3-Hydroxybutanoyl-[acyl-carrier protein] <=> But-2-enoyl-[acyl-carrier protein] + H2O (R04428, EC 4.2.1.59). Catalysed by 3-hydroxyacyl-[acyl-carrier protein] dehydratase / trans-2-decenoyl-[acyl-carrier protein] isomerase: fabA (AB4K19_013085).
Butyryl-[acp] + Malonyl-[acyl-carrier protein] <=> 3-Oxohexanoyl-[acp]. Butyryl-[acp] + Malonyl-[acyl-carrier protein] <=> 3-Oxohexanoyl-[acp] + CO2 + Acyl-carrier protein (R04952, EC 2.3.1.179, 2.3.1.41). Catalysed by 3-oxoacyl-[acyl-carrier-protein] synthase I: fabB; 3-oxoacyl-[acyl-carrier-protein] synthase II: fabF.
(3R)-3-Hydroxyhexanoyl-[acyl-carrier protein] <=> trans-Hex-2-enoyl-[acp]. (3R)-3-Hydroxyhexanoyl-[acyl-carrier protein] <=> trans-Hex-2-enoyl-[acp] + H2O (R04954, EC 4.2.1.59). Catalysed by 3-hydroxyacyl-[acyl-carrier protein] dehydratase / trans-2-decenoyl-[acyl-carrier protein] isomerase: fabA.
Hexanoyl-[acp] + Malonyl-[acyl-carrier protein] <=> 3-Oxooctanoyl-[acp]. Hexanoyl-[acp] + Malonyl-[acyl-carrier protein] <=> 3-Oxooctanoyl-[acp] + CO2 + Acyl-carrier protein (R04957, EC 2.3.1.179, 2.3.1.41). Catalysed by 3-oxoacyl-[acyl-carrier-protein] synthase I: fabB; 3-oxoacyl-[acyl-carrier-protein] synthase II: fabF.
(3R)-3-Hydroxyoctanoyl-[acyl-carrier protein] <=> trans-Oct-2-enoyl-[acp]. (3R)-3-Hydroxyoctanoyl-[acyl-carrier protein] <=> trans-Oct-2-enoyl-[acp] + H2O (R04537, EC 4.2.1.59). Catalysed by 3-hydroxyacyl-[acyl-carrier protein] dehydratase / trans-2-decenoyl-[acyl-carrier protein] isomerase: fabA.
Octanoyl-[acp] + Malonyl-[acyl-carrier protein] <=> 3-Oxodecanoyl-[acp]. Octanoyl-[acp] + Malonyl-[acyl-carrier protein] <=> 3-Oxodecanoyl-[acp] + CO2 + Acyl-carrier protein (R04960, EC 2.3.1.179, 2.3.1.41). Catalysed by 3-oxoacyl-[acyl-carrier-protein] synthase I: fabB; 3-oxoacyl-[acyl-carrier-protein] synthase II: fabF.
(3R)-3-Hydroxydecanoyl-[acyl-carrier protein] <=> trans-Dec-2-enoyl-[acp]. (3R)-3-Hydroxydecanoyl-[acyl-carrier protein] <=> trans-Dec-2-enoyl-[acp] + H2O (R04535, EC 4.2.1.59). Catalysed by 3-hydroxyacyl-[acyl-carrier protein] dehydratase / trans-2-decenoyl-[acyl-carrier protein] isomerase: fabA.
Decanoyl-[acp] + Malonyl-[acyl-carrier protein] <=> 3-Oxododecanoyl-[acp]. Decanoyl-[acp] + Malonyl-[acyl-carrier protein] <=> 3-Oxododecanoyl-[acp] + CO2 + Acyl-carrier protein (R04963, EC 2.3.1.179, 2.3.1.41). Catalysed by 3-oxoacyl-[acyl-carrier-protein] synthase I: fabB; 3-oxoacyl-[acyl-carrier-protein] synthase II: fabF.
(3R)-3-Hydroxydodecanoyl-[acyl-carrier protein] <=> trans-Dodec-2-enoyl-[acp]. (3R)-3-Hydroxydodecanoyl-[acyl-carrier protein] <=> trans-Dodec-2-enoyl-[acp] + H2O (R04965, EC 4.2.1.59). Catalysed by 3-hydroxyacyl-[acyl-carrier protein] dehydratase / trans-2-decenoyl-[acyl-carrier protein] isomerase: fabA.
Dodecanoyl-[acyl-carrier protein] + Malonyl-[acyl-carrier protein] <=> 3-Oxotetradecanoyl-[acp]. Dodecanoyl-[acyl-carrier protein] + Malonyl-[acyl-carrier protein] <=> 3-Oxotetradecanoyl-[acp] + CO2 + Acyl-carrier protein (R04726, EC 2.3.1.179, 2.3.1.41). Catalysed by 3-oxoacyl-[acyl-carrier-protein] synthase I: fabB; 3-oxoacyl-[acyl-carrier-protein] synthase II: fabF.
(3R)-3-Hydroxytetradecanoyl-[acyl-carrier protein] <=> trans-Tetradec-2-enoyl-[acp]. (3R)-3-Hydroxytetradecanoyl-[acyl-carrier protein] <=> trans-Tetradec-2-enoyl-[acp] + H2O (R04568, EC 4.2.1.59). Catalysed by 3-hydroxyacyl-[acyl-carrier protein] dehydratase / trans-2-decenoyl-[acyl-carrier protein] isomerase: fabA.
Tetradecanoyl-[acp] + Malonyl-[acyl-carrier protein] <=> 3-Oxohexadecanoyl-[acp]. Tetradecanoyl-[acp] + Malonyl-[acyl-carrier protein] <=> 3-Oxohexadecanoyl-[acp] + CO2 + Acyl-carrier protein (R04968, EC 2.3.1.179, 2.3.1.41). Catalysed by 3-oxoacyl-[acyl-carrier-protein] synthase I: fabB; 3-oxoacyl-[acyl-carrier-protein] synthase II: fabF.
(3R)-3-Hydroxypalmitoyl-[acyl-carrier protein] <=> trans-Hexadec-2-enoyl-[acp]. (3R)-3-Hydroxypalmitoyl-[acyl-carrier protein] <=> trans-Hexadec-2-enoyl-[acp] + H2O (R04544, EC 4.2.1.59). Catalysed by 3-hydroxyacyl-[acyl-carrier protein] dehydratase / trans-2-decenoyl-[acyl-carrier protein] isomerase: fabA.
Acetyl-CoA <=> Malonyl-CoA. ATP + Acetyl-CoA + HCO3- <=> ADP + Orthophosphate + Malonyl-CoA (R00742, EC 6.4.1.2). Catalysed by acetyl-CoA carboxylase, biotin carboxylase subunit: accC (AB4K19_003970); acetyl-CoA carboxylase carboxyl transferase subunit beta: accD (AB4K19_016305).
Propenoyl-CoA <=> Propanoyl-CoA. Propanoyl-CoA + NADP+ <=> Propenoyl-CoA + NADPH + H+ (R00919, EC 1.3.1.-). Catalysed by acrylyl-CoA reductase (NADPH): acuI (AB4K19_007680).
(R)-Methylmalonyl-CoA <=> Succinyl-CoA (R00833, EC 5.4.99.2). Catalysed by methylmalonyl-CoA mutase: scpA (AB4K19_011120).
L-erythro-3-Methylmalyl-CoA <=> 2-Methylfumaryl-CoA. L-erythro-3-Methylmalyl-CoA <=> 2-Methylfumaryl-CoA + H2O (R05076, EC 4.2.1.148). Catalysed by 2-methylfumaryl-CoA hydratase: AB4K19_002140.
2-Oxoglutarate <=> L-Glutamate. L-Glutamate + NADP+ + H2O <=> 2-Oxoglutarate + Ammonia + NADPH + H+ (R00248, EC 1.4.1.13). Catalysed by glutamate synthase (NADPH) large chain: gltB (AB4K19_017675).
D-Fructose 1,6-bisphosphate <=> D-Fructose 6-phosphate. D-Fructose 1,6-bisphosphate + H2O <=> D-Fructose 6-phosphate + Orthophosphate (R00762, EC 3.1.3.11). Catalysed by fructose-1,6-bisphosphatase II / sedoheptulose-1,7-bisphosphatase: glpX (AB4K19_004960).
Sedoheptulose 1,7-bisphosphate <=> Sedoheptulose 7-phosphate. Sedoheptulose 1,7-bisphosphate + H2O <=> Sedoheptulose 7-phosphate + Orthophosphate (R01845, EC 3.1.3.11, 3.1.3.37). Catalysed by fructose-1,6-bisphosphatase II / sedoheptulose-1,7-bisphosphatase: glpX.
D-Ribose 5-phosphate <=> D-Ribulose 5-phosphate (R01056, EC 5.3.1.6). Catalysed by ribose 5-phosphate isomerase A: rpiA (AB4K19_012545).
GTP <=> Formamidopyrimidine nucleoside triphosphate. GTP + H2O <=> Formamidopyrimidine nucleoside triphosphate (R00428, EC 3.5.4.16). Catalysed by GTP cyclohydrolase IB: folE2 (AB4K19_012435).
Formamidopyrimidine nucleoside triphosphate <=> 2,5-Diaminopyrimidine nucleoside triphosphate. Formamidopyrimidine nucleoside triphosphate + H2O <=> 2,5-Diaminopyrimidine nucleoside triphosphate + Formate (R05046, EC 3.5.4.16). Catalysed by GTP cyclohydrolase IB: folE2.
2,5-Diaminopyrimidine nucleoside triphosphate <=> 2,5-Diamino-6-(5'-triphosphoryl-3',4'-trihydroxy-2'-oxopentyl)-amino-4-oxopyrimidine (R05048, EC 3.5.4.16). Catalysed by GTP cyclohydrolase IB: folE2.
2,5-Diamino-6-(5'-triphosphoryl-3',4'-trihydroxy-2'-oxopentyl)-amino-4-oxopyrimidine <=> 7,8-Dihydroneopterin 3'-triphosphate. 7,8-Dihydroneopterin 3'-triphosphate + H2O <=> 2,5-Diamino-6-(5'-triphosphoryl-3',4'-trihydroxy-2'-oxopentyl)-amino-4-oxopyrimidine (R04639, EC 3.5.4.16). Catalysed by GTP cyclohydrolase IB: folE2.
Cobalt-sirohydrochlorin <=> Cobalt-factor III. Cobalt-sirohydrochlorin + S-Adenosyl-L-methionine <=> Cobalt-factor III + S-Adenosyl-L-homocysteine (R05808, EC 2.1.1.151). Catalysed by precorrin-2/cobalt-factor-2 C20-methyltransferase: cobI (AB4K19_004305).
5-Phospho-alpha-D-ribose 1-diphosphate + L-Glutamine <=> 5-Phosphoribosylamine. 5-Phosphoribosylamine + Diphosphate + L-Glutamate <=> L-Glutamine + 5-Phospho-alpha-D-ribose 1-diphosphate + H2O (R01072, EC 2.4.2.14). Catalysed by amidophosphoribosyltransferase: purF (AB4K19_008965).
5'-Phosphoribosyl-N-formylglycinamide <=> 2-(Formamido)-N1-(5'-phosphoribosyl)acetamidine. ATP + 5'-Phosphoribosyl-N-formylglycinamide + L-Glutamine + H2O <=> ADP + Orthophosphate + 2-(Formamido)-N1-(5'-phosphoribosyl)acetamidine + L-Glutamate (R04463, EC 6.3.5.3). Catalysed by phosphoribosylformylglycinamidine synthase subunit PurS: purS (AB4K19_007800); phosphoribosylformylglycinamidine synthase subunit PurQ / glutaminase: purQ (AB4K19_007795); phosphoribosylformylglycinamidine synthase subunit PurL: purL (AB4K19_008750).
2-(Formamido)-N1-(5'-phosphoribosyl)acetamidine <=> Aminoimidazole ribotide. ATP + 2-(Formamido)-N1-(5'-phosphoribosyl)acetamidine <=> ADP + Orthophosphate + Aminoimidazole ribotide (R04208, EC 6.3.3.1). Catalysed by phosphoribosylformylglycinamidine cyclo-ligase: purM (AB4K19_007850).
1-(5-Phospho-D-ribosyl)-5-amino-4-imidazolecarboxylate <=> 1-(5'-Phosphoribosyl)-5-amino-4-(N-succinocarboxamide)-imidazole. ATP + 1-(5-Phospho-D-ribosyl)-5-amino-4-imidazolecarboxylate + L-Aspartate <=> ADP + Orthophosphate + 1-(5'-Phosphoribosyl)-5-amino-4-(N-succinocarboxamide)-imidazole (R04591, EC 6.3.2.6). Catalysed by phosphoribosylaminoimidazole-succinocarboxamide synthase: purC (AB4K19_007805).
1-(5'-Phosphoribosyl)-5-amino-4-(N-succinocarboxamide)-imidazole <=> 1-(5'-Phosphoribosyl)-5-amino-4-imidazolecarboxamide. 1-(5'-Phosphoribosyl)-5-amino-4-(N-succinocarboxamide)-imidazole <=> Fumarate + 1-(5'-Phosphoribosyl)-5-amino-4-imidazolecarboxamide (R04559, EC 4.3.2.2). Catalysed by adenylosuccinate lyase: purB.
Pyruvate <=> (S)-2-Acetolactate. (S)-2-Acetolactate + CO2 <=> 2 Pyruvate (R00226, EC 2.2.1.6). Catalysed by acetolactate synthase I/III small subunit: ilvN.
(S)-2-Acetolactate <=> 3-Hydroxy-3-methyl-2-oxobutanoic acid (R05071, EC 1.1.1.86). Catalysed by ketol-acid reductoisomerase: ilvC.
3-Hydroxy-3-methyl-2-oxobutanoic acid => (R)-2,3-Dihydroxy-3-methylbutanoate. (R)-2,3-Dihydroxy-3-methylbutanoate + NADP+ <=> 3-Hydroxy-3-methyl-2-oxobutanoic acid + NADPH + H+ (R04440, EC 1.1.1.86). Catalysed by ketol-acid reductoisomerase: ilvC.
(S)-2-Acetolactate => (R)-2,3-Dihydroxy-3-methylbutanoate. (R)-2,3-Dihydroxy-3-methylbutanoate + NADP+ <=> (S)-2-Acetolactate + NADPH + H+ (R04439, EC 1.1.1.86). Catalysed by ketol-acid reductoisomerase: ilvC.
2-Phospho-D-glycerate <=> Phosphoenolpyruvate. 2-Phospho-D-glycerate <=> Phosphoenolpyruvate + H2O (R00658, EC 4.2.1.11). Catalysed by enolase 1/2/3: eno (AB4K19_008240).
Phosphoenolpyruvate <=> Pyruvate. ATP + Pyruvate <=> ADP + Phosphoenolpyruvate (R00200, EC 2.7.1.40). Catalysed by pyruvate kinase: pyk (AB4K19_015225).
Precorrin 2 <=> Precorrin 3A. S-Adenosyl-L-methionine + Precorrin 2 <=> S-Adenosyl-L-homocysteine + Precorrin 3A + H+ (R03948, EC 2.1.1.130). Catalysed by precorrin-2/cobalt-factor-2 C20-methyltransferase: cobI.
Hydrogenobyrinate a,c diamide <=> Cob(II)yrinate a,c diamide. Hydrogenobyrinate a,c diamide + Cobalt ion + ATP + H2O <=> Cob(II)yrinate a,c diamide + Orthophosphate + ADP + H+ (R05227, EC 6.6.1.2). Catalysed by cobaltochelatase CobT: cobT (AB4K19_009465).
N-(5'-Phospho-D-1'-ribulosylformimino)-5-amino-1-(5''-phospho-D-ribosyl)-4-imidazolecarboxamide <=> D-erythro-1-(Imidazol-4-yl)glycerol 3-phosphate. N-(5'-Phospho-D-1'-ribulosylformimino)-5-amino-1-(5''-phospho-D-ribosyl)-4-imidazolecarboxamide + L-Glutamine <=> D-erythro-1-(Imidazol-4-yl)glycerol 3-phosphate + 1-(5'-Phosphoribosyl)-5-amino-4-imidazolecarboxamide + L-Glutamate (R04558, EC 4.3.2.10). Catalysed by imidazole glycerol-phosphate synthase subunit HisF: hisF (AB4K19_009820).
L-Histidinol <=> L-Histidinal. L-Histidinol + NAD+ <=> L-Histidinal + NADH + H+ (R03012, EC 1.1.1.23). Catalysed by histidinol dehydrogenase: hisD (AB4K19_014510).
L-Histidinal <=> L-Histidine. L-Histidinal + H2O + NAD+ <=> L-Histidine + NADH + H+ (R01163, EC 1.1.1.23). Catalysed by histidinol dehydrogenase: hisD.
L-Glutamate <=> L-Glutamyl-tRNA(Glu). tRNA(Glu) + L-Glutamate + ATP <=> L-Glutamyl-tRNA(Glu) + Diphosphate + AMP (R05578, EC 6.1.1.17). Catalysed by glutamyl-tRNA synthetase: gltX (AB4K19_008675), gltX (AB4K19_019235).

Name of this pathway: Metabolic pathways - Roseobacter algicola (ex Choi et al. 2025) (nom. illeg.)
KEGG pathway ralg01100
Class: Pathway map
